AGORA2 Escherichia coli H591: Nucleotide salvage pathway
Organism: Escherichia coli H591
4 reactions and 6 genes.

- Adenine + 5-Phospho-alpha-D-ribose 1-diphosphate -> AMP + Diphosphate in the cytosol. Adenine Phosphoribosyltransferase (EC 2.4.2.7, 2.4.2.8), encoded by WP_000127356.1 or ECPG_RS21200.
- Guanine + 5-Phospho-alpha-D-ribose 1-diphosphate -> GMP + Diphosphate in the cytosol. Guanine Phosphoribosyltransferase (EC 2.4.2.22, 2.4.2.7, 2.4.2.8), encoded by ECPG_RS00465 or ECPG_RS22175.
- Hypoxanthine + 5-Phospho-alpha-D-ribose 1-diphosphate -> IMP + Diphosphate in the cytosol. Hypoxanthine Phosphoribosyltransferase (Hypoxanthine) (EC 2.4.2.8), encoded by ECPG_RS00465.
- 5-Phospho-alpha-D-ribose 1-diphosphate + uracil -> Diphosphate + UMP in the cytosol. uracil phosphoribosyltransferase (EC 2.4.2.9), encoded by (ECPG_RS10760 or WP_001295473.1) and unknown gene.